A KEGG organism pathway
Organism: Shewanella baltica OS223 (Prokaryotes > Bacteria > other Gammaproteobacteria > Shewanella)
Projected from a reference pathway through KEGG orthologs, so not all of it need apply to this organism.

[Interactions and regulation (reference wiring, genes placed by orthology)]
- Sbal223_1457 [cheA]/Sbal223_2098 [cheA] activates Sbal223_1455 [cheY]/Sbal223_3760 [cheY]/Sbal223_2097 [cheY], Sbal223_1458 [cheB]/Sbal223_2103 [cheB] and Sbal223_1414 [cheV] group (Sbal223_1414 [cheV], Sbal223_1561 [cheV], Sbal223_1752 [cheV], Sbal223_1179 [cheV]) by phosphorylation.
- Sbal223_1458 [cheB]/Sbal223_2103 [cheB] activates and inhibits Sbal223_1387 [mcp] group (Sbal223_1387 [mcp], Sbal223_0194 [mcp], Sbal223_0226 [mcp], Sbal223_0270 [mcp], Sbal223_0279 [mcp], Sbal223_0567 [mcp], Sbal223_0921 [mcp], Sbal223_1632 [mcp], Sbal223_1626 [mcp], Sbal223_3316 [mcp], Sbal223_3352 [mcp], Sbal223_3382 [mcp], Sbal223_3405 [mcp], Sbal223_3422 [mcp], Sbal223_3064 [mcp], Sbal223_2000 [mcp], Sbal223_3506 [mcp], Sbal223_3680 [mcp], Sbal223_3170 [mcp], Sbal223_3551 [mcp], Sbal223_2094 [mcp], Sbal223_2100 [mcp], Sbal223_3213 [mcp], Sbal223_3601 [mcp], Sbal223_2420 [mcp], Sbal223_2530 [mcp], Sbal223_3274 [mcp]) and Sbal223_3725 [aer]/Sbal223_1280 [aer]/Sbal223_3073 [aer] by demethylation.
- Sbal223_3725 [aer]/Sbal223_1280 [aer]/Sbal223_3073 [aer] activates the complex of Sbal223_1461 [cheW]/Sbal223_1462 [cheW]/Sbal223_2099 [cheW] + Sbal223_1457 [cheA]/Sbal223_2098 [cheA].
- Sbal223_1387 [mcp] group activates the complex of Sbal223_1461 [cheW]/Sbal223_1462 [cheW]/Sbal223_2099 [cheW] + Sbal223_1457 [cheA]/Sbal223_2098 [cheA].
- Sbal223_1455 [cheY]/Sbal223_3760 [cheY]/Sbal223_2097 [cheY] acts indirectly on the complex of Sbal223_1445 [fliN] + Sbal223_1444 [fliM] + Sbal223_1438 [fliG].
- The complex of Sbal223_1445 [fliN] + Sbal223_1444 [fliM] + Sbal223_1438 [fliG] acts indirectly on the complex of Sbal223_3000 [motA] + Sbal223_2999 [motB].
- Sbal223_2102 [cheD] activates Sbal223_1387 [mcp] group and Sbal223_3725 [aer]/Sbal223_1280 [aer]/Sbal223_3073 [aer].
- Sbal223_1415 [cheR]/Sbal223_2101 [cheR] activates and inhibits Sbal223_1387 [mcp] group and Sbal223_3725 [aer]/Sbal223_1280 [aer]/Sbal223_3073 [aer] by methylation.
- Sbal223_1456 [cheZ] inhibits Sbal223_1455 [cheY]/Sbal223_3760 [cheY]/Sbal223_2097 [cheY] by dephosphorylation.
- Sbal223_0739 [cheX] inhibits Sbal223_1455 [cheY]/Sbal223_3760 [cheY]/Sbal223_2097 [cheY] by dephosphorylation.
- Sbal223_1445 [fliN] inhibits Sbal223_1455 [cheY]/Sbal223_3760 [cheY]/Sbal223_2097 [cheY] by dephosphorylation.

[Genes]
- Sbal223_1387: methyl-accepting chemotaxis sensory transducer [K03406]
- Sbal223_0194: methyl-accepting chemotaxis sensory transducer with Cache sensor [K03406]
- Sbal223_0226: methyl-accepting chemotaxis sensory transducer [K03406]
- Sbal223_0270: methyl-accepting chemotaxis sensory transducer [K03406]
- Sbal223_0279: methyl-accepting chemotaxis sensory transducer [K03406]
- Sbal223_0567: methyl-accepting chemotaxis sensory transducer [K03406]
- Sbal223_0921: methyl-accepting chemotaxis sensory transducer [K03406]
- Sbal223_1632: methyl-accepting chemotaxis sensory transducer [K03406]
- Sbal223_1626: methyl-accepting chemotaxis sensory transducer [K03406]
- Sbal223_3316: methyl-accepting chemotaxis sensory transducer [K03406]
- Sbal223_3352: methyl-accepting chemotaxis sensory transducer [K03406]
- Sbal223_3382: methyl-accepting chemotaxis sensory transducer [K03406]
- Sbal223_3405: methyl-accepting chemotaxis sensory transducer with Cache sensor [K03406]
- Sbal223_3422: methyl-accepting chemotaxis sensory transducer with Cache sensor [K03406]
- Sbal223_3064: methyl-accepting chemotaxis sensory transducer [K03406]
- Sbal223_2000: methyl-accepting chemotaxis sensory transducer with Cache sensor [K03406]
- Sbal223_3506: methyl-accepting chemotaxis sensory transducer [K03406]
- Sbal223_3680: methyl-accepting chemotaxis sensory transducer with Pas/Pac sensor [K03406]
- Sbal223_3170: methyl-accepting chemotaxis sensory transducer [K03406]
- Sbal223_3551: methyl-accepting chemotaxis sensory transducer [K03406]
- Sbal223_2094: methyl-accepting chemotaxis sensory transducer [K03406]
- Sbal223_2100: methyl-accepting chemotaxis sensory transducer with Pas/Pac sensor [K03406]
- Sbal223_3213: methyl-accepting chemotaxis sensory transducer [K03406]
- Sbal223_3601: methyl-accepting chemotaxis sensory transducer with Cache sensor [K03406]
- Sbal223_2420: methyl-accepting chemotaxis sensory transducer [K03406]
- Sbal223_2530: methyl-accepting chemotaxis sensory transducer with Cache sensor [K03406]
- Sbal223_3274: methyl-accepting chemotaxis sensory transducer [K03406]
- Sbal223_3725: methyl-accepting chemotaxis sensory transducer with Pas/Pac sensor [K03776]
- Sbal223_1280: methyl-accepting chemotaxis sensory transducer with Pas/Pac sensor [K03776]
- Sbal223_3073: methyl-accepting chemotaxis sensory transducer with Pas/Pac sensor [K03776]
- Sbal223_1457: CheA signal transduction histidine kinase [K03407; EC 2.7.13.3]
- Sbal223_2098: CheA signal transduction histidine kinase [K03407; EC 2.7.13.3]
- Sbal223_1461: CheW protein [K03408]
- Sbal223_1462: CheW protein [K03408]
- Sbal223_2099: CheW protein [K03408]
- Sbal223_1455: response regulator receiver protein [K03413]
- Sbal223_3760: response regulator receiver protein [K03413]
- Sbal223_2097: response regulator receiver protein [K03413]
- Sbal223_1456: chemotaxis phosphatase, CheZ [K03414]
- Sbal223_0739: CheC domain protein [K03409]
- Sbal223_1458: response regulator receiver modulated CheB methylesterase [K03412; EC 3.1.1.61, 3.5.1.44]
- Sbal223_2103: response regulator receiver modulated CheB methylesterase [K03412; EC 3.1.1.61, 3.5.1.44]
- Sbal223_1414: response regulator receiver modulated CheW protein [K03415]
- Sbal223_1561: response regulator receiver modulated CheW protein [K03415]
- Sbal223_1752: response regulator receiver modulated CheW protein [K03415]
- Sbal223_1179: response regulator receiver modulated CheW protein [K03415]
- Sbal223_2102: CheD [K03411; EC 3.5.1.44]
- Sbal223_1415: MCP methyltransferase, CheR-type [K00575; EC 2.1.1.80]
- Sbal223_2101: MCP methyltransferase, CheR-type [K00575; EC 2.1.1.80]
- Sbal223_1438: flagellar motor switch protein FliG [K02410]
- Sbal223_1444: flagellar motor switch protein FliM [K02416]
- Sbal223_1445: flagellar motor switch protein FliN [K02417]
- Sbal223_3000: MotA/TolQ/ExbB proton channel [K02556]
- Sbal223_2999: OmpA/MotB domain protein [K02557]

The pathway described above: Bacterial chemotaxis - Shewanella baltica OS223
KEGG pathway sbp02030
Class: Cellular Processes > Cell motility
